AGORA2 Streptococcus agalactiae GB00640: Glutamate metabolism
Organism: Streptococcus agalactiae GB00640
6 reactions and 6 genes.

- D-Glutamate ⇌ L-glutamate in the cytosol. glutamate racemase (EC 5.1.1.3), encoded by 1154925.3.431.peg.
- 2-Oxoglutarate + L-alanine ⇌ L-glutamate + Pyruvate in the cytosol. L-Alanine Transaminase (EC 2.6.1.2), encoded by 1154925.3.504.peg.
- ATP + L-glutamate + H+ ⇌ ADP + L-Glutamyl 1-phosphate in the cytosol. ATP:L-glutamate 1-phosphotransferase, encoded by QOR44_RS08600 or SAG0334_RS113595.
- ATP + L-glutamate + Ammonium → ADP + L-glutamine + H+ + phosphate in the cytosol. Glutamine Synthetase (EC 6.3.1.2), encoded by 1154925.3.1492_18.peg.
- L-glutamate + H2O + NADP+ ⇌ 2-Oxoglutarate + H+ + NADPH + Ammonium in the cytosol. glutamate dehydrogenase (NADP) (EC 1.4.1.4), encoded by 1154925.3.140_8.peg.
- 1-Pyrroline-5-carboxylate + 2 H2O + NAD+ → L-glutamate + H+ + NADH in the cytosol. 1-pyrroline-5-carboxylate dehydrogenase (EC 1.5.1.12), no gene assigned.